Cell wall biosynthesis in Helicobacter pylori NQ4099
Subsystem of AGORA2 Helicobacter pylori NQ4099, a genome-scale metabolic model of Helicobacter pylori NQ4099, version 2.01. It holds 35 reactions and 26 genes.
Reactions are grouped by the subsystem they have in other AGORA2 strains.

reaction | equation | compartment | EC | gene rule | PMID
CDPEAS: R07384 | CMP + 2 H+ + Plasmenylethanolamine ⇌ 1-Alkenyl-2-acylglycerol + CDP-ethanolamine(1-) | cytoplasm | - | AYS69_RS03180 or WP_000967085.1 | -
ETHAAL: Ethanolamine ammonia-lyase | Ethanolamine → Acetaldehyde + Ammonium | cytoplasm | 4.3.1.7 | AYS69_RS06070 or WP_000893930.1 | -
G1PACT: glucosamine-1-phosphate N-acetyltransferase | Acetyl-CoA + D-Glucosamine 1-phosphate → N-Acetyl-D-glucosamine 1-phosphate + CoA + H+ | cytoplasm | 2.3.1.157 | 992026.3.906_5_4.peg | -
GLNSP1: glutamine synthetase (uaaAgld) | ATP + Ammonium + Undecaprenyl-diphospho-N-acetylmuramoyl-(N-acetylglucosamine)-L-alanyl-D-glutamyl-L-lysyl-D-alanyl-D-alanine → ADP + H+ + phosphate + Undecaprenyl-diphospho-N-acetylmuramoyl-(N-acetylglucosamine)-L-alanyl-D-glutaminyl-L-lysyl-D-alanyl-D-alanine | cytoplasm | 6.3.1.2 | AYS69_RS03265 | -
HDG3PACT: Hexadecanoyl(palmitoyl)-glycerol-3-phosphate O-acyltransferase | Glycerol 3-phosphate + fa6coa,Iso-C16:0 CoA Isohexadecanoyl-CoA ⇌ 1-hexadecanoyl-sn-glycerol 3-phosphate + CoA | cytoplasm | - | WP_001874382.1 or (AYS69_RS07660 and AYS69_RS01430) | -
PGAMT: phosphoglucosamine mutase | D-Glucosamine 1-phosphate ⇌ D-Glucosamine 6-phosphate | cytoplasm | 5.4.2.10 | 992026.3.1434_3.peg or 992026.3.169_3.peg | -
SGAT: Stearoyl-glycerol-3-phosphate O-acyltransferase | Glycerol 3-phosphate + Stearoyl-CoA (n-C18:0CoA) → 1-octadecanoyl-sn-glycerol 3-phosphate + CoA | cytoplasm | - | WP_001874382.1 or (AYS69_RS01430 and AYS69_RS07660) | -
TDG3PACT: Tetradecanoyl-CoA(myristoyl)-glycerol-3-phosphate O-acyltransferase | Glycerol 3-phosphate + Tetradecanoyl-CoA (n-C14:0CoA) ⇌ 1-tetradecanoyl-sn-glycerol 3-phosphate + CoA | cytoplasm | - | WP_001874382.1 or (AYS69_RS07660 and AYS69_RS01430) | -
TDPDRE: DTDP-4-Dehydrorhamnose 3, 5-Epimerase | dTDP-4-dehydro-6-deoxy-alpha-D-glucose(2-) → dTDP-4-dehydro-6-deoxy-L-mannose(2-) | cytoplasm | 5.1.3.13 | - | -
TECA5S140: myristoyl-lipoteichoic acid synthesis (n=24), linked, N-acetylglucosamine substituted | Myristoyllipoteichoic acid (n=24), linked, unsubstituted + 24 UDP-N-acetyl-alpha-D-glucosamine(2-) ⇌ 24 H+ + Myristoyllipoteichoic acid (n=24), linked, N-acetyl-D-glucosamine + 24 UDP | cytoplasm | 2.7.8.- | AYS69_RS00415 | -
TECA5S160: palmitoyl-lipoteichoic acid synthesis (n=24), linked, N-acetylglucosamine substituted | Palmitoyllipoteichoic acid (n=24), linked, unsubstituted + 24 UDP-N-acetyl-alpha-D-glucosamine(2-) ⇌ 24 H+ + Palmitoyllipoteichoic acid (n=24), linked, N-acetyl-D-glucosamine + 24 UDP | cytoplasm | 2.7.8.- | AYS69_RS00415 | -
TECA5S180: stearoyl-lipoteichoic acid synthesis (n=24), linked, N-acetylglucosamine substituted | Stearoyllipoteichoic acid (n=24), linked, unsubstituted + 24 UDP-N-acetyl-alpha-D-glucosamine(2-) ⇌ 24 H+ + Stearoyllipoteichoic acid (n=24), linked, N-acetyl-D-glucosamine + 24 UDP | cytoplasm | 2.7.8.- | AYS69_RS00415 | -
TECA5SAI15: anteisopentadecanoyl-lipoteichoic acid synthesis (n=24), linked, N-acetylglucosamine substituted | Anteisopentadecanoyllipoteichoic acid (n=24), linked, unsubstituted + 24 UDP-N-acetyl-alpha-D-glucosamine(2-) ⇌ Anteisopentadecanoyllipoteichoic acid (n=24), linked, N-acetyl-D-glucosamine + 24 H+ + 24 UDP | cytoplasm | 2.7.8.- | AYS69_RS00415 | -
TECA5SAI17: anteisoheptadecanoyl-lipoteichoic acid synthesis (n=24), linked, N-acetylglucosamine substituted | Anteisoheptadecanoyllipoteichoic acid (n=24), linked, unsubstituted + 24 UDP-N-acetyl-alpha-D-glucosamine(2-) ⇌ Anteisoheptadecanoyllipoteichoic acid (n=24), linked, N-acetyl-D-glucosamine + 24 H+ + 24 UDP | cytoplasm | 2.7.8.- | AYS69_RS00415 | -
TECA5SI14: isotetradecanoyl-lipoteichoic acid synthesis (n=24), linked, N-acetylglucosamine substituted | Isotetradecanoyllipoteichoic acid (n=24), linked, unsubstituted + 24 UDP-N-acetyl-alpha-D-glucosamine(2-) ⇌ 24 H+ + Isotetradecanoyllipoteichoic acid (n=24), linked, N-acetyl-D-glucosamine + 24 UDP | cytoplasm | 2.7.8.- | AYS69_RS00415 | -
TECA5SI15: isopentadecanoyl-lipoteichoic acid synthesis (n=24), linked, N-acetylglucosamine substituted | Isopentadecanoyllipoteichoic acid (n=24), linked, unsubstituted + 24 UDP-N-acetyl-alpha-D-glucosamine(2-) ⇌ 24 H+ + Isopentadecanoyllipoteichoic acid (n=24), linked, N-acetyl-D-glucosamine + 24 UDP | cytoplasm | 2.7.8.- | AYS69_RS00415 | -
TECA5SI16: isohexadecanoyl-lipoteichoic acid synthesis (n=24), linked, N-acetylglucosamine substituted | Isohexadecanoyllipoteichoic acid (n=24), linked, unsubstituted + 24 UDP-N-acetyl-alpha-D-glucosamine(2-) ⇌ 24 H+ + Isohexadecanoyllipoteichoic acid (n=24), linked, N-acetyl-D-glucosamine + 24 UDP | cytoplasm | 2.7.8.- | AYS69_RS00415 | -
TECA5SI17: isoheptadecanoyl-lipoteichoic acid synthesis (n=24), linked, N-acetylglucosamine substituted | Isoheptadecanoyllipoteichoic acid (n=24), linked, unsubstituted + 24 UDP-N-acetyl-alpha-D-glucosamine(2-) ⇌ 24 H+ + Isoheptadecanoyllipoteichoic acid (n=24), linked, N-acetyl-D-glucosamine + 24 UDP | cytoplasm | 2.7.8.- | AYS69_RS00415 | -
UAPGR: UDP-N-acetylenolpyruvoylglucosamine reductase | H+ + NADPH + UDP-N-acetyl-3-O-(1-carboxyvinyl)-D-glucosamine → NADP+ + UDP-N-acetylmuramate | cytoplasm | 1.1.1.158 | WP_000894428.1 or AYS69_RS01815 | -
UAMAS: UDP-N-acetylmuramoyl-L-alanine synthetase | L-alanine + ATP + UDP-N-acetylmuramate → ADP + H+ + phosphate + UDP-N-acetylmuramoyl-L-alanine | cytoplasm | 6.3.2.8 | AYS69_RS03830 or WP_000897476.1 | -
UAMAGS: UDP-N-acetylmuramoyl-L-alanyl-D-glutamate synthetase | ATP + D-Glutamate + UDP-N-acetylmuramoyl-L-alanine → ADP + H+ + phosphate + UDP-N-acetylmuramoyl-L-alanyl-D-glutamate | cytoplasm | 6.3.2.9 | AYS69_RS03185 or WP_000703481.1 | -
AMAGLL: UDP-N-acetylmuramoyl-L-alanyl-D-glutamate:L-lysine ligase | ATP + L-lysine + UDP-N-acetylmuramoyl-L-alanyl-D-glutamate ⇌ ADP + H+ + phosphate + UDP-N-acetylmuramoyl-L-alanyl-alpha-D-glutamyl-L-lysine | cytoplasm | - | WP_000816618.1 or AYS69_RS04770 | -
UAAGDS: UDP-N-acetylmuramoyl-L-alanyl-D-glutamyl-meso-2,6-diaminopimelate synthetase | meso-2,6-Diaminoheptanedioate + ATP + UDP-N-acetylmuramoyl-L-alanyl-D-glutamate → ADP + H+ + phosphate + UDP-N-acetylmuramoyl-L-alanyl-D-gamma-glutamyl-meso-2,6-diaminopimelate | cytoplasm | 6.3.2.13 | AYS69_RS07590 | -
UGMDDS: UDP-N-acetylmuramoyl-L-alanyl-D-glutamyl-meso-2,6-diaminopimeloyl-D-alanyl-D-alanine synthetase | D-Alanyl-D-alanine + ATP + UDP-N-acetylmuramoyl-L-alanyl-D-gamma-glutamyl-meso-2,6-diaminopimelate → ADP + H+ + phosphate + UDP-N-acetylmuramoyl-L-alanyl-D-glutamyl-meso-2,6-diaminopimeloyl-D-alanyl-D-alanine | cytoplasm | 6.3.2.15 | - | -
PAPPT3: phospho-N-acetylmuramoyl-pentapeptide-transferase (meso-2,6-diaminopimelate) | Undecaprenyl phosphate + UDP-N-acetylmuramoyl-L-alanyl-D-glutamyl-meso-2,6-diaminopimeloyl-D-alanyl-D-alanine → Undecaprenyl-diphospho-N-acetylmuramoyl-L-alanyl-D-glutamyl-meso-2,6-diaminopimeloyl-D-alanyl-D-alanine + UMP | cytoplasm | 2.7.8.13 | AYS69_RS03180 or WP_000967085.1 | -
UAGPT3: UDP-N-acetylglucosamine-N-acetylmuramyl-(pentapeptide)pyrophosphoryl-undecaprenol N-acetylglucosamine transferase | UDP-N-acetyl-alpha-D-glucosamine(2-) + Undecaprenyl-diphospho-N-acetylmuramoyl-L-alanyl-D-glutamyl-meso-2,6-diaminopimeloyl-D-alanyl-D-alanine → H+ + Undecaprenyl-diphospho-N-acetylmuramoyl-(N-acetylglucosamine)-L-ala-D-glu-meso-2,6-diaminopimeloyl-D-ala-D-ala + UDP | cytoplasm | 2.4.1.227 | WP_000666623.1 or AYS69_RS06295 | -
GLNSP3: glutamine synthetase (uaagmda) | ATP + Ammonium + Undecaprenyl-diphospho-N-acetylmuramoyl-(N-acetylglucosamine)-L-ala-D-glu-meso-2,6-diaminopimeloyl-D-ala-D-ala → ADP + H+ + phosphate + Undecaprenyl-diphospho-N-acetylmuramoyl-(N-acetylglucosamine)-L-alanyl-D-glutaminyl-meso-2,6-diaminopimeloyl-D-alanyl-D-alanine | cytoplasm | 6.3.1.2 | AYS69_RS03265 | -
PEPGLY: Peptidoglycan subunit synthesis | Peptidoglycan polymer (n-1 subunits) + H+ + Undecaprenyl-diphospho-N-acetylmuramoyl-(N-acetylglucosamine)-L-ala-D-glu-meso-2,6-diaminopimeloyl-D-ala-D-ala → Peptidoglycan polymer (n subunits) + CO2 + Undecaprenyl diphosphate | cytoplasm | - | AYS69_RS03700 | -
UDCPDP: undecaprenyl-diphosphatase | H2O + Undecaprenyl diphosphate → H+ + phosphate + Undecaprenyl phosphate | cytoplasm | 3.6.1.27 | - | -
ACGAMT: UDP-N-acetylglucosamine:undecaprenylphosphate N-acetylglucosamine -1-phosphate transferase | UDP-N-acetyl-alpha-D-glucosamine(2-) + Undecaprenyl phosphate → UMP + Undecaprenyl diphospho N-acetyl-glucosamine | cytoplasm | 2.7.8.33 | AYS69_RS00415 | -
PAPPT2: phospho-N-acetylmuramoyl-pentapeptide-transferase (gamma-glutamate) | UDP-N-acetylmuramoyl-L-alanyl-gamma-D-glutamyl-L-lysyl-D-alanyl-D-alanine + Undecaprenyl phosphate → Undecaprenyl-diphospho-N-acetylmuramoyl-L-alanyl-gamma-D-glutamyl-L-lysyl-D-alanyl-D-alanine + UMP | cytoplasm | 2.7.8.13 | WP_000967085.1 or AYS69_RS03180 | -
UAGPT2: UDP-N-acetylglucosamine-N-acetylmuramyl-(pentapeptide)pyrophosphoryl-undecaprenol N-acetylglucosamine transferase | Undecaprenyl-diphospho-N-acetylmuramoyl-L-alanyl-gamma-D-glutamyl-L-lysyl-D-alanyl-D-alanine + UDP-N-acetyl-alpha-D-glucosamine(2-) → H+ + Undecaprenyl-diphospho-N-acetylmuramoyl-(N-acetylglucosamine)-L-alanyl-gamma-D-glutamyl-L-lysyl-D-alanyl-D-alanine + UDP | cytoplasm | 2.4.1.227 | WP_000666623.1 or AYS69_RS06295 | -
GLNSP2: glutamine synthetase (uaaGgla) | ATP + Ammonium + Undecaprenyl-diphospho-N-acetylmuramoyl-(N-acetylglucosamine)-L-alanyl-gamma-D-glutamyl-L-lysyl-D-alanyl-D-alanine → ADP + H+ + phosphate + Undecaprenyl-diphospho-N-acetylmuramoyl-(N-acetylglucosamine)-L-alanyl-D-isoglutaminyl-L-lysyl-D-alanyl-D-alanine | cytoplasm | 6.3.1.2 | AYS69_RS03265 | -
UDCPDPS: Undecaprenyl diphosphate synthase | Farnesyl diphosphate + 8 Isopentenyl diphosphate → 8 Diphosphate + Undecaprenyl diphosphate | cytoplasm | 2.5.1.31 | AYS69_RS06655 | -
URFGTT | 2-Octaprenyl-6-methoxy-1,4-benzoquinone + S-Adenosyl-L-methionine → 2-Octaprenyl-3-methyl-6-methoxy-1,4-benzoquinone + S-Adenosyl-L-homocysteine + H+ | cytoplasm | 2.1.1.- | 992026.3.1558_13.peg | -

Genes: AYS69_RS00415, WP_000816618.1, AYS69_RS04770, AYS69_RS03180, WP_000967085.1, AYS69_RS06070, WP_000893930.1, 992026.3.906_5_4.peg, AYS69_RS03265, WP_001874382.1, AYS69_RS07660, AYS69_RS01430, AYS69_RS03700, 992026.3.1434_3.peg, 992026.3.169_3.peg, AYS69_RS07590, WP_000666623.1, AYS69_RS06295, AYS69_RS03185, WP_000703481.1, AYS69_RS03830, WP_000897476.1, WP_000894428.1, AYS69_RS01815, AYS69_RS06655, 992026.3.1558_13.peg